One subsystem of ecModel_batch (SysBioChalmers/EnzymeConstrained_humanModels), a genome-scale metabolic model of Homo sapiens: 110 reactions and 27 genes.

reaction | equation | compartment | EC | gene rule | PMID
(No1) | [protein]-L-serine [endoplasmic reticulum] + UDP-xylose [endoplasmic reticulum] + 0.0076523 prot_Q9H1B5 [extracellular] → H+ [endoplasmic reticulum] + UDP [endoplasmic reticulum] + Xyl-L-Ser-[protein] [endoplasmic reticulum] | several | - | XYLT2 | -
(No1) | UDP-galactose [Golgi apparatus] + Xyl-L-Ser-[protein] [Golgi apparatus] + 5.4616e-08 prot_Q9UBV7 [extracellular] → Gal-Xyl-L-Ser-[protein] [Golgi apparatus] + H+ [Golgi apparatus] + UDP [Golgi apparatus] | several | - | B4GALT7 | -
(No1) | Gal-Xyl-L-Ser-[protein] [Golgi apparatus] + UDP-galactose [Golgi apparatus] + 5.4616e-08 prot_Q96L58 [extracellular] → Gal2-Xyl-L-Ser-[protein] [Golgi apparatus] + H+ [Golgi apparatus] + UDP [Golgi apparatus] | several | - | B3GALT6 | -
(No1) | Gal2-Xyl-L-Ser-[protein] [Golgi apparatus] + UDP-glucuronate [Golgi apparatus] + 0.00013072 prot_O94766 [extracellular] → 3-beta-D-glucuronosyl-3-beta-D-galactosyl-4-beta-D-galactosyl-O-beta-D-xylosylprotein [Golgi apparatus] + H+ [Golgi apparatus] + UDP [Golgi apparatus] | several | - | B3GAT3 | -
(arm) | 3-beta-D-glucuronosyl-3-beta-D-galactosyl-4-beta-D-galactosyl-O-beta-D-xylosylprotein + UDP-N-acetyl-D-galactosamine → pmet_HMR_7206 | Golgi apparatus | - | CSGALNACT1 or CSGALNACT2 | -
(No1) | pmet_HMR_7206 [Golgi apparatus] + 8.0051e-05 prot_Q8TDX6 [extracellular] → chondroitin sulfate precursor (GalNAc-GlcA-(Gal)2-Xyl-L-Ser (protein)) [Golgi apparatus] + H+ [Golgi apparatus] + UDP [Golgi apparatus] | several | - | CSGALNACT1 | -
(arm) | chondroitin sulfate precursor (GalNAc-GlcA-(Gal)2-Xyl-L-Ser (protein)) + 2 PAPS → pmet_HMR_7491 | Golgi apparatus | - | CHST12 or CHST14 or CHST11 | -
(No1) | pmet_HMR_7491 [Golgi apparatus] + 55.5556 prot_Q9NRB3 [extracellular] → chondroitin sulfate A (GalNAc4S-GlcA), B (IdoA2S-GalNAc4S), and E (GalNAc4,6diS-GlcA), precursor 1 [Golgi apparatus] + 2 H+ [Golgi apparatus] + 2 PAP [Golgi apparatus] | several | - | CHST12 | -
(No1) | chondroitin sulfate A (GalNAc4S-GlcA), B (IdoA2S-GalNAc4S), and E (GalNAc4,6diS-GlcA), precursor 1 [Golgi apparatus] + 2 PAPS [Golgi apparatus] + 1.0769 prot_Q9NS84 [extracellular] → chondroitin sulfate E (GalNAc4,6diS-GlcA), precursor 2 [Golgi apparatus] + 2 H+ [Golgi apparatus] + 2 PAP [Golgi apparatus] | several | - | CHST7 | -
(arm) | chondroitin sulfate E (GalNAc4,6diS-GlcA), precursor 2 + UDP-glucuronate → pmet_HMR_7493 | Golgi apparatus | - | CHPF2 or CHPF or CHSY1 | -
(No1) | pmet_HMR_7493 [Golgi apparatus] + 5.0875e-08 prot_Q9P2E5 [extracellular] → chondroitin sulfate E (GalNAc4,6diS-GlcA), precursor 3 [Golgi apparatus] + H+ [Golgi apparatus] + UDP [Golgi apparatus] | several | - | CHPF2 | -
(arm) | chondroitin sulfate E (GalNAc4,6diS-GlcA), precursor 3 + UDP-N-acetylglucosamine → pmet_HMR_7494 | Golgi apparatus | - | CHPF or CHSY1 or CSGALNACT1 or CSGALNACT2 | -
(No1) | 0.002451 prot_Q8IZ52 [extracellular] + pmet_HMR_7494 [Golgi apparatus] → chondroitin sulfate E (GalNAc4,6diS-GlcA), precursor 4 [Golgi apparatus] + H+ [Golgi apparatus] + UDP [Golgi apparatus] | several | - | CHPF | -
(arm) | chondroitin sulfate E (GalNAc4,6diS-GlcA), precursor 4 + PAPS → pmet_HMR_7551 | Golgi apparatus | - | CHST12 or CHST14 or CHST11 | -
(No1) | 55.5556 prot_Q9NRB3 [extracellular] + pmet_HMR_7551 [Golgi apparatus] → chondroitin sulfate E (GalNAc4,6diS-GlcA), precursor 5a [Golgi apparatus] + H+ [Golgi apparatus] + PAP [Golgi apparatus] | several | - | CHST12 | -
(No1) | chondroitin sulfate E (GalNAc4,6diS-GlcA), precursor 5a [Golgi apparatus] + PAPS [Golgi apparatus] + 1.0769 prot_Q9NS84 [extracellular] → chondroitin sulfate E (GalNAc4,6diS-GlcA) proteoglycan [Golgi apparatus] + H+ [Golgi apparatus] + PAP [Golgi apparatus] | several | - | CHST7 | -
(No2) | 0.00053419 prot_Q8NCH0 [extracellular] + pmet_HMR_7551 [Golgi apparatus] → chondroitin sulfate E (GalNAc4,6diS-GlcA), precursor 5a [Golgi apparatus] + H+ [Golgi apparatus] + PAP [Golgi apparatus] | several | - | CHST14 | -
(No3) | 55.5556 prot_Q9NPF2 [extracellular] + pmet_HMR_7551 [Golgi apparatus] → chondroitin sulfate E (GalNAc4,6diS-GlcA), precursor 5a [Golgi apparatus] + H+ [Golgi apparatus] + PAP [Golgi apparatus] | several | - | CHST11 | -
(arm) | chondroitin sulfate E (GalNAc4,6diS-GlcA), precursor 4 + PAPS → pmet_HMR_7552 | Golgi apparatus | - | CHST3 or CHST7 or CHST15 | -
(No1) | 1.0769 prot_Q7LGC8 [extracellular] + pmet_HMR_7552 [Golgi apparatus] → chondroitin sulfate E (GalNAc4,6diS-GlcA), precursor 5b [Golgi apparatus] + H+ [Golgi apparatus] + PAP [Golgi apparatus] | several | - | CHST3 | -
(No2) | 1.0769 prot_Q9NS84 [extracellular] + pmet_HMR_7552 [Golgi apparatus] → chondroitin sulfate E (GalNAc4,6diS-GlcA), precursor 5b [Golgi apparatus] + H+ [Golgi apparatus] + PAP [Golgi apparatus] | several | - | CHST7 | -
(No3) | 0.00053419 prot_Q7LFX5 [extracellular] + pmet_HMR_7552 [Golgi apparatus] → chondroitin sulfate E (GalNAc4,6diS-GlcA), precursor 5b [Golgi apparatus] + H+ [Golgi apparatus] + PAP [Golgi apparatus] | several | - | CHST15 | -
(No2) | 0.002451 prot_Q86X52 [extracellular] + pmet_HMR_7494 [Golgi apparatus] → chondroitin sulfate E (GalNAc4,6diS-GlcA), precursor 4 [Golgi apparatus] + H+ [Golgi apparatus] + UDP [Golgi apparatus] | several | - | CHSY1 | -
(No3) | 0.00029869 prot_Q8TDX6 [extracellular] + pmet_HMR_7494 [Golgi apparatus] → chondroitin sulfate E (GalNAc4,6diS-GlcA), precursor 4 [Golgi apparatus] + H+ [Golgi apparatus] + UDP [Golgi apparatus] | several | - | CSGALNACT1 | -
(No4) | 0.00029869 prot_Q8N6G5 [extracellular] + pmet_HMR_7494 [Golgi apparatus] → chondroitin sulfate E (GalNAc4,6diS-GlcA), precursor 4 [Golgi apparatus] + H+ [Golgi apparatus] + UDP [Golgi apparatus] | several | - | CSGALNACT2 | -
(No2) | pmet_HMR_7493 [Golgi apparatus] + 0.002451 prot_Q8IZ52 [extracellular] → chondroitin sulfate E (GalNAc4,6diS-GlcA), precursor 3 [Golgi apparatus] + H+ [Golgi apparatus] + UDP [Golgi apparatus] | several | - | CHPF | -
(No3) | pmet_HMR_7493 [Golgi apparatus] + 0.002451 prot_Q86X52 [extracellular] → chondroitin sulfate E (GalNAc4,6diS-GlcA), precursor 3 [Golgi apparatus] + H+ [Golgi apparatus] + UDP [Golgi apparatus] | several | - | CHSY1 | -
(arm) | chondroitin sulfate A (GalNAc4S-GlcA), B (IdoA2S-GalNAc4S), and E (GalNAc4,6diS-GlcA), precursor 1 + UDP-glucuronate → pmet_HMR_7495 | Golgi apparatus | - | CHPF2 or CHPF or CHSY1 | -
(No1) | 5.0875e-08 prot_Q9P2E5 [extracellular] + pmet_HMR_7495 [Golgi apparatus] → chondroitin sulfate A (GalNAc4S-GlcA) and B (IdoA2S-GalNAc4S), precursor 2 [Golgi apparatus] + H+ [Golgi apparatus] + UDP [Golgi apparatus] | several | - | CHPF2 | -
(arm) | chondroitin sulfate A (GalNAc4S-GlcA) and B (IdoA2S-GalNAc4S), precursor 2 + UDP-N-acetylglucosamine → pmet_HMR_7496 | Golgi apparatus | - | CHPF or CHSY1 or CSGALNACT1 or CSGALNACT2 | -
(No1) | 0.002451 prot_Q8IZ52 [extracellular] + pmet_HMR_7496 [Golgi apparatus] → chondroitin sulfate A (GalNAc4S-GlcA) and B (IdoA2S-GalNAc4S), precursor 3 [Golgi apparatus] + H+ [Golgi apparatus] + UDP [Golgi apparatus] | several | - | CHPF | -
HMR_7497 | chondroitin sulfate A (GalNAc4S-GlcA) and B (IdoA2S-GalNAc4S), precursor 3 → chondroitin sulfate B (IdoA2S-GalNAc4S), precursor 4 | Golgi apparatus | - | - | -
(arm) | chondroitin sulfate B (IdoA2S-GalNAc4S), precursor 4 + PAPS → pmet_HMR_7509 | Golgi apparatus | - | CHST12 or CHST14 or CHST11 | -
(No1) | 55.5556 prot_Q9NRB3 [extracellular] + pmet_HMR_7509 [Golgi apparatus] → chondroitin sulfate B (IdoA2S-GalNAc4s), precursor 5 [Golgi apparatus] + H+ [Golgi apparatus] + PAP [Golgi apparatus] | several | - | CHST12 | -
(arm) | chondroitin sulfate B (IdoA2S-GalNAc4s), precursor 5 + PAPS → pmet_HMR_7510 | Golgi apparatus | - | DSE or UST | -
(No1) | pmet_HMR_7510 [Golgi apparatus] + 2.3148e-08 prot_Q9UL01 [extracellular] → chondroitin sulfate B - dermatan sulfate (IdoA2S-GalNAc4S) proteoglycan [Golgi apparatus] + H+ [Golgi apparatus] + PAP [Golgi apparatus] | several | - | DSE | -
(No2) | 0.00053419 prot_Q9Y2C2 [extracellular] + pmet_HMR_7510 [Golgi apparatus] → chondroitin sulfate B - dermatan sulfate (IdoA2S-GalNAc4S) proteoglycan [Golgi apparatus] + H+ [Golgi apparatus] + PAP [Golgi apparatus] | several | - | UST | -
(No2) | 0.00053419 prot_Q8NCH0 [extracellular] + pmet_HMR_7509 [Golgi apparatus] → chondroitin sulfate B (IdoA2S-GalNAc4s), precursor 5 [Golgi apparatus] + H+ [Golgi apparatus] + PAP [Golgi apparatus] | several | - | CHST14 | -
(No3) | 55.5556 prot_Q9NPF2 [extracellular] + pmet_HMR_7509 [Golgi apparatus] → chondroitin sulfate B (IdoA2S-GalNAc4s), precursor 5 [Golgi apparatus] + H+ [Golgi apparatus] + PAP [Golgi apparatus] | several | - | CHST11 | -
(arm) | chondroitin sulfate A (GalNAc4S-GlcA) and B (IdoA2S-GalNAc4S), precursor 3 + PAPS → pmet_HMR_7498 | Golgi apparatus | - | CHST12 or CHST14 or CHST11 | -
(No1) | 55.5556 prot_Q9NRB3 [extracellular] + pmet_HMR_7498 [Golgi apparatus] → chondroitin sulfate A (GalNAc4S-GlcA) proteoglycan [Golgi apparatus] + H+ [Golgi apparatus] + PAP [Golgi apparatus] | several | - | CHST12 | -
(No2) | 0.00053419 prot_Q8NCH0 [extracellular] + pmet_HMR_7498 [Golgi apparatus] → chondroitin sulfate A (GalNAc4S-GlcA) proteoglycan [Golgi apparatus] + H+ [Golgi apparatus] + PAP [Golgi apparatus] | several | - | CHST14 | -
(No3) | 55.5556 prot_Q9NPF2 [extracellular] + pmet_HMR_7498 [Golgi apparatus] → chondroitin sulfate A (GalNAc4S-GlcA) proteoglycan [Golgi apparatus] + H+ [Golgi apparatus] + PAP [Golgi apparatus] | several | - | CHST11 | -
(No2) | 0.002451 prot_Q86X52 [extracellular] + pmet_HMR_7496 [Golgi apparatus] → chondroitin sulfate A (GalNAc4S-GlcA) and B (IdoA2S-GalNAc4S), precursor 3 [Golgi apparatus] + H+ [Golgi apparatus] + UDP [Golgi apparatus] | several | - | CHSY1 | -
(No3) | 0.00029869 prot_Q8TDX6 [extracellular] + pmet_HMR_7496 [Golgi apparatus] → chondroitin sulfate A (GalNAc4S-GlcA) and B (IdoA2S-GalNAc4S), precursor 3 [Golgi apparatus] + H+ [Golgi apparatus] + UDP [Golgi apparatus] | several | - | CSGALNACT1 | -
(No4) | 0.00029869 prot_Q8N6G5 [extracellular] + pmet_HMR_7496 [Golgi apparatus] → chondroitin sulfate A (GalNAc4S-GlcA) and B (IdoA2S-GalNAc4S), precursor 3 [Golgi apparatus] + H+ [Golgi apparatus] + UDP [Golgi apparatus] | several | - | CSGALNACT2 | -
(No2) | 0.002451 prot_Q8IZ52 [extracellular] + pmet_HMR_7495 [Golgi apparatus] → chondroitin sulfate A (GalNAc4S-GlcA) and B (IdoA2S-GalNAc4S), precursor 2 [Golgi apparatus] + H+ [Golgi apparatus] + UDP [Golgi apparatus] | several | - | CHPF | -
(No3) | 0.002451 prot_Q86X52 [extracellular] + pmet_HMR_7495 [Golgi apparatus] → chondroitin sulfate A (GalNAc4S-GlcA) and B (IdoA2S-GalNAc4S), precursor 2 [Golgi apparatus] + H+ [Golgi apparatus] + UDP [Golgi apparatus] | several | - | CHSY1 | -
(No2) | pmet_HMR_7491 [Golgi apparatus] + 0.00053419 prot_Q8NCH0 [extracellular] → chondroitin sulfate A (GalNAc4S-GlcA), B (IdoA2S-GalNAc4S), and E (GalNAc4,6diS-GlcA), precursor 1 [Golgi apparatus] + 2 H+ [Golgi apparatus] + 2 PAP [Golgi apparatus] | several | - | CHST14 | -
(No3) | pmet_HMR_7491 [Golgi apparatus] + 55.5556 prot_Q9NPF2 [extracellular] → chondroitin sulfate A (GalNAc4S-GlcA), B (IdoA2S-GalNAc4S), and E (GalNAc4,6diS-GlcA), precursor 1 [Golgi apparatus] + 2 H+ [Golgi apparatus] + 2 PAP [Golgi apparatus] | several | - | CHST11 | -
(arm) | chondroitin sulfate precursor (GalNAc-GlcA-(Gal)2-Xyl-L-Ser (protein)) + 2 PAPS → pmet_HMR_7519 | Golgi apparatus | - | CHST3 or CHST7 or CHST15 | -
(No1) | pmet_HMR_7519 [Golgi apparatus] + 1.0769 prot_Q7LGC8 [extracellular] → chondroitin sulfate C (GalNAc6S-GlcA) and D (GlcNAc6S-GlcA2S), precursor 1 [Golgi apparatus] + 2 H+ [Golgi apparatus] + 2 PAP [Golgi apparatus] | several | - | CHST3 | -
(arm) | chondroitin sulfate C (GalNAc6S-GlcA) and D (GlcNAc6S-GlcA2S), precursor 1 + UDP-glucuronate → pmet_HMR_7520 | Golgi apparatus | - | CHPF2 or CHPF or CHSY1 | -
(No1) | 5.0875e-08 prot_Q9P2E5 [extracellular] + pmet_HMR_7520 [Golgi apparatus] → chondroitin sulfate C (GalNAc6S-GlcA), precursor 2 [Golgi apparatus] + H+ [Golgi apparatus] + UDP [Golgi apparatus] | several | - | CHPF2 | -
(arm) | chondroitin sulfate C (GalNAc6S-GlcA), precursor 2 + UDP-N-acetylglucosamine → pmet_HMR_7521 | Golgi apparatus | - | CHPF or CHSY1 or CSGALNACT1 or CSGALNACT2 | -
(No1) | 0.002451 prot_Q8IZ52 [extracellular] + pmet_HMR_7521 [Golgi apparatus] → chondroitin sulfate C (GalNAc6S-GlcA), precursor 3 [Golgi apparatus] + H+ [Golgi apparatus] + UDP [Golgi apparatus] | several | - | CHPF | -
(arm) | chondroitin sulfate C (GalNAc6S-GlcA), precursor 3 + PAPS → pmet_HMR_7522 | Golgi apparatus | - | CHST3 or CHST7 or CHST15 | -
(No1) | 1.0769 prot_Q7LGC8 [extracellular] + pmet_HMR_7522 [Golgi apparatus] → chondroitin sulfate C (GalNAc6S-GlcA) proteoglycan [Golgi apparatus] + H+ [Golgi apparatus] + PAP [Golgi apparatus] | several | - | CHST3 | -
(No2) | 1.0769 prot_Q9NS84 [extracellular] + pmet_HMR_7522 [Golgi apparatus] → chondroitin sulfate C (GalNAc6S-GlcA) proteoglycan [Golgi apparatus] + H+ [Golgi apparatus] + PAP [Golgi apparatus] | several | - | CHST7 | -
(No3) | 0.00053419 prot_Q7LFX5 [extracellular] + pmet_HMR_7522 [Golgi apparatus] → chondroitin sulfate C (GalNAc6S-GlcA) proteoglycan [Golgi apparatus] + H+ [Golgi apparatus] + PAP [Golgi apparatus] | several | - | CHST15 | -
(No2) | 0.002451 prot_Q86X52 [extracellular] + pmet_HMR_7521 [Golgi apparatus] → chondroitin sulfate C (GalNAc6S-GlcA), precursor 3 [Golgi apparatus] + H+ [Golgi apparatus] + UDP [Golgi apparatus] | several | - | CHSY1 | -
(No3) | 0.00029869 prot_Q8TDX6 [extracellular] + pmet_HMR_7521 [Golgi apparatus] → chondroitin sulfate C (GalNAc6S-GlcA), precursor 3 [Golgi apparatus] + H+ [Golgi apparatus] + UDP [Golgi apparatus] | several | - | CSGALNACT1 | -
(No4) | 0.00029869 prot_Q8N6G5 [extracellular] + pmet_HMR_7521 [Golgi apparatus] → chondroitin sulfate C (GalNAc6S-GlcA), precursor 3 [Golgi apparatus] + H+ [Golgi apparatus] + UDP [Golgi apparatus] | several | - | CSGALNACT2 | -
(No2) | 0.002451 prot_Q8IZ52 [extracellular] + pmet_HMR_7520 [Golgi apparatus] → chondroitin sulfate C (GalNAc6S-GlcA), precursor 2 [Golgi apparatus] + H+ [Golgi apparatus] + UDP [Golgi apparatus] | several | - | CHPF | -
(No3) | 0.002451 prot_Q86X52 [extracellular] + pmet_HMR_7520 [Golgi apparatus] → chondroitin sulfate C (GalNAc6S-GlcA), precursor 2 [Golgi apparatus] + H+ [Golgi apparatus] + UDP [Golgi apparatus] | several | - | CHSY1 | -
(No1) | chondroitin sulfate C (GalNAc6S-GlcA) and D (GlcNAc6S-GlcA2S), precursor 1 [Golgi apparatus] + PAPS [Golgi apparatus] + 0.00053419 prot_Q9Y2C2 [extracellular] → chondroitin sulfate D (GlcNAc6S-GlcA2S) precursor 2 [Golgi apparatus] + H+ [Golgi apparatus] + PAP [Golgi apparatus] | several | - | UST | -
(arm) | chondroitin sulfate D (GlcNAc6S-GlcA2S) precursor 2 + UDP-glucuronate → pmet_HMR_7535 | Golgi apparatus | - | CHPF2 or CHPF or CHSY1 | -
(No1) | 5.0875e-08 prot_Q9P2E5 [extracellular] + pmet_HMR_7535 [Golgi apparatus] → chondroitin sulfate D (GlcNAc6S-GlcA2S), precursor 3 [Golgi apparatus] + H+ [Golgi apparatus] + UDP [Golgi apparatus] | several | - | CHPF2 | -
(arm) | chondroitin sulfate D (GlcNAc6S-GlcA2S), precursor 3 + UDP-N-acetylglucosamine → pmet_HMR_7536 | Golgi apparatus | - | CHPF or CHSY1 or CSGALNACT1 or CSGALNACT2 | -
(No1) | 0.002451 prot_Q8IZ52 [extracellular] + pmet_HMR_7536 [Golgi apparatus] → chondroitin sulfate D (GlcNAc6S-GlcA2S), precursor 4 [Golgi apparatus] + H+ [Golgi apparatus] + UDP [Golgi apparatus] | several | - | CHPF | -
(arm) | chondroitin sulfate D (GlcNAc6S-GlcA2S), precursor 4 + PAPS → pmet_HMR_7537 | Golgi apparatus | - | CHST3 or CHST7 or CHST15 | -
(No1) | 1.0769 prot_Q7LGC8 [extracellular] + pmet_HMR_7537 [Golgi apparatus] → chondroitin sulfate D (GlcNAc6S-GlcA2S), precursor 5 [Golgi apparatus] + H+ [Golgi apparatus] + PAP [Golgi apparatus] | several | - | CHST3 | -
(No1) | chondroitin sulfate D (GlcNAc6S-GlcA2S), precursor 5 [Golgi apparatus] + PAPS [Golgi apparatus] + 0.00053419 prot_Q9Y2C2 [extracellular] → chondroitin sulfate D (GlcNAc6S-GlcA2S) proteoglycan [Golgi apparatus] + H+ [Golgi apparatus] + PAP [Golgi apparatus] | several | - | UST | -
(No2) | 1.0769 prot_Q9NS84 [extracellular] + pmet_HMR_7537 [Golgi apparatus] → chondroitin sulfate D (GlcNAc6S-GlcA2S), precursor 5 [Golgi apparatus] + H+ [Golgi apparatus] + PAP [Golgi apparatus] | several | - | CHST7 | -
(No3) | 0.00053419 prot_Q7LFX5 [extracellular] + pmet_HMR_7537 [Golgi apparatus] → chondroitin sulfate D (GlcNAc6S-GlcA2S), precursor 5 [Golgi apparatus] + H+ [Golgi apparatus] + PAP [Golgi apparatus] | several | - | CHST15 | -
(No2) | 0.002451 prot_Q86X52 [extracellular] + pmet_HMR_7536 [Golgi apparatus] → chondroitin sulfate D (GlcNAc6S-GlcA2S), precursor 4 [Golgi apparatus] + H+ [Golgi apparatus] + UDP [Golgi apparatus] | several | - | CHSY1 | -
(No3) | 0.00029869 prot_Q8TDX6 [extracellular] + pmet_HMR_7536 [Golgi apparatus] → chondroitin sulfate D (GlcNAc6S-GlcA2S), precursor 4 [Golgi apparatus] + H+ [Golgi apparatus] + UDP [Golgi apparatus] | several | - | CSGALNACT1 | -
(No4) | 0.00029869 prot_Q8N6G5 [extracellular] + pmet_HMR_7536 [Golgi apparatus] → chondroitin sulfate D (GlcNAc6S-GlcA2S), precursor 4 [Golgi apparatus] + H+ [Golgi apparatus] + UDP [Golgi apparatus] | several | - | CSGALNACT2 | -
(No2) | 0.002451 prot_Q8IZ52 [extracellular] + pmet_HMR_7535 [Golgi apparatus] → chondroitin sulfate D (GlcNAc6S-GlcA2S), precursor 3 [Golgi apparatus] + H+ [Golgi apparatus] + UDP [Golgi apparatus] | several | - | CHPF | -
(No3) | 0.002451 prot_Q86X52 [extracellular] + pmet_HMR_7535 [Golgi apparatus] → chondroitin sulfate D (GlcNAc6S-GlcA2S), precursor 3 [Golgi apparatus] + H+ [Golgi apparatus] + UDP [Golgi apparatus] | several | - | CHSY1 | -
(No2) | 1.0769 prot_Q9NS84 [extracellular] + pmet_HMR_7519 [Golgi apparatus] → chondroitin sulfate C (GalNAc6S-GlcA) and D (GlcNAc6S-GlcA2S), precursor 1 [Golgi apparatus] + 2 H+ [Golgi apparatus] + 2 PAP [Golgi apparatus] | several | - | CHST7 | -
(No3) | pmet_HMR_7519 [Golgi apparatus] + 0.00053419 prot_Q7LFX5 [extracellular] → chondroitin sulfate C (GalNAc6S-GlcA) and D (GlcNAc6S-GlcA2S), precursor 1 [Golgi apparatus] + 2 H+ [Golgi apparatus] + 2 PAP [Golgi apparatus] | several | - | CHST15 | -
(No2) | pmet_HMR_7206 [Golgi apparatus] + 8.0051e-05 prot_Q8N6G5 [extracellular] → chondroitin sulfate precursor (GalNAc-GlcA-(Gal)2-Xyl-L-Ser (protein)) [Golgi apparatus] + H+ [Golgi apparatus] + UDP [Golgi apparatus] | several | - | CSGALNACT2 | -
(arm) | 3-beta-D-glucuronosyl-3-beta-D-galactosyl-4-beta-D-galactosyl-O-beta-D-xylosylprotein + UDP-N-acetylglucosamine → pmet_HMR_7207 | Golgi apparatus | - | EXTL3 or EXTL2 | -
(No1) | pmet_HMR_7207 [Golgi apparatus] + 0.00029869 prot_O43909 [extracellular] → H+ [Golgi apparatus] + heparan sulfate, precursor 1 [Golgi apparatus] + UDP [Golgi apparatus] | several | - | EXTL3 | -
(No1) | heparan sulfate, precursor 1 [Golgi apparatus] + UDP-glucuronate [Golgi apparatus] + 5.0875e-08 prot_Q16394 [extracellular] + 5.0875e-08 prot_Q93063 [extracellular] → H+ [Golgi apparatus] + heparan sulfate, precursor 2 [Golgi apparatus] + UDP [Golgi apparatus] | several | - | EXT2 and EXT1 | -
(arm) | heparan sulfate, precursor 2 + UDP-N-acetylglucosamine → pmet_HMR_7209 | Golgi apparatus | - | (EXT2 and EXT1) or EXTL3 | -
(No1) | 0.00029869 prot_Q16394 [extracellular] + 0.00029869 prot_Q93063 [extracellular] + pmet_HMR_7209 [Golgi apparatus] → H+ [Golgi apparatus] + heparan sulfate, precursor 3 [Golgi apparatus] + UDP [Golgi apparatus] | several | - | EXT2 and EXT1 | -
(No1) | heparan sulfate, precursor 3 [Golgi apparatus] + UDP-glucuronate [Golgi apparatus] + 5.0875e-08 prot_Q16394 [extracellular] + 5.0875e-08 prot_Q93063 [extracellular] → H+ [Golgi apparatus] + heparan sulfate, precursor 4 [Golgi apparatus] + UDP [Golgi apparatus] | several | - | EXT2 and EXT1 | -
(arm) | heparan sulfate, precursor 4 + UDP-N-acetylglucosamine → pmet_HMR_7211 | Golgi apparatus | - | (EXT2 and EXT1) or EXTL3 | -
(No1) | 0.00029869 prot_Q16394 [extracellular] + 0.00029869 prot_Q93063 [extracellular] + pmet_HMR_7211 [Golgi apparatus] → H+ [Golgi apparatus] + heparan sulfate, precursor 5 [Golgi apparatus] + UDP [Golgi apparatus] | several | - | EXT2 and EXT1 | -
(No1) | heparan sulfate, precursor 5 [Golgi apparatus] + UDP-glucuronate [Golgi apparatus] + 5.0875e-08 prot_Q16394 [extracellular] + 5.0875e-08 prot_Q93063 [extracellular] → H+ [Golgi apparatus] + heparan sulfate, precursor 6 [Golgi apparatus] + UDP [Golgi apparatus] | several | - | EXT2 and EXT1 | -
(arm) | heparan sulfate, precursor 6 + UDP-N-acetylglucosamine → pmet_HMR_7213 | Golgi apparatus | - | (EXT2 and EXT1) or EXTL3 | -
(No1) | 0.00029869 prot_Q16394 [extracellular] + 0.00029869 prot_Q93063 [extracellular] + pmet_HMR_7213 [Golgi apparatus] → H+ [Golgi apparatus] + heparan sulfate, precursor 7 [Golgi apparatus] + UDP [Golgi apparatus] | several | - | EXT2 and EXT1 | -
(No1) | heparan sulfate, precursor 7 [Golgi apparatus] + UDP-glucuronate [Golgi apparatus] + 5.0875e-08 prot_Q16394 [extracellular] + 5.0875e-08 prot_Q93063 [extracellular] → H+ [Golgi apparatus] + heparan sulfate, precursor 8 [Golgi apparatus] + UDP [Golgi apparatus] | several | - | EXT2 and EXT1 | -
(arm) | heparan sulfate, precursor 8 + UDP-N-acetylglucosamine → pmet_HMR_7215 | Golgi apparatus | - | (EXT2 and EXT1) or EXTL3 | -
(No1) | 0.00029869 prot_Q16394 [extracellular] + 0.00029869 prot_Q93063 [extracellular] + pmet_HMR_7215 [Golgi apparatus] → H+ [Golgi apparatus] + heparan sulfate, precursor 9 [Golgi apparatus] + UDP [Golgi apparatus] | several | - | EXT2 and EXT1 | -
(arm) | 4 H2O + heparan sulfate, precursor 9 + 4 PAPS → pmet_HMR_7216 | Golgi apparatus | - | NDST1 or NDST2 | -
(No1) | 8.8113e-05 prot_P52848 [extracellular] + pmet_HMR_7216 [Golgi apparatus] → 4 acetate [Golgi apparatus] + 4 H+ [Golgi apparatus] + heparan sulfate, precursor 10 [Golgi apparatus] + 4 PAP [Golgi apparatus] | several | - | NDST1 | -
(No1) | heparan sulfate, precursor 10 [Golgi apparatus] + 4.4803e-07 prot_O94923 [extracellular] → heparan sulfate, precursor 11 [Golgi apparatus] | several | - | GLCE | -
(No1) | heparan sulfate, precursor 11 [Golgi apparatus] + 2 PAPS [Golgi apparatus] + 0.00053419 prot_Q7LGA3 [extracellular] → 2 H+ [Golgi apparatus] + heparan sulfate, precursor 12 [Golgi apparatus] + 2 PAP [Golgi apparatus] | several | - | HS2ST1 | -
(arm) | heparan sulfate, precursor 12 + 3 PAPS → pmet_HMR_7219 | Golgi apparatus | - | HS6ST1 or HS6ST2 | -
(No1) | 0.00053419 prot_O60243 [extracellular] + pmet_HMR_7219 [Golgi apparatus] → 3 H+ [Golgi apparatus] + heparan sulfate, precursor 13 [Golgi apparatus] + 3 PAP [Golgi apparatus] | several | - | HS6ST1 | -
(No2) | 0.00053419 prot_Q96MM7 [extracellular] + pmet_HMR_7219 [Golgi apparatus] → 3 H+ [Golgi apparatus] + heparan sulfate, precursor 13 [Golgi apparatus] + 3 PAP [Golgi apparatus] | several | - | HS6ST2 | -
(No2) | 8.8113e-05 prot_P52849 [extracellular] + pmet_HMR_7216 [Golgi apparatus] → 4 acetate [Golgi apparatus] + 4 H+ [Golgi apparatus] + heparan sulfate, precursor 10 [Golgi apparatus] + 4 PAP [Golgi apparatus] | several | - | NDST2 | -
(No2) | 0.00029869 prot_O43909 [extracellular] + pmet_HMR_7215 [Golgi apparatus] → H+ [Golgi apparatus] + heparan sulfate, precursor 9 [Golgi apparatus] + UDP [Golgi apparatus] | several | - | EXTL3 | -
(No2) | 0.00029869 prot_O43909 [extracellular] + pmet_HMR_7213 [Golgi apparatus] → H+ [Golgi apparatus] + heparan sulfate, precursor 7 [Golgi apparatus] + UDP [Golgi apparatus] | several | - | EXTL3 | -
(No2) | 0.00029869 prot_O43909 [extracellular] + pmet_HMR_7211 [Golgi apparatus] → H+ [Golgi apparatus] + heparan sulfate, precursor 5 [Golgi apparatus] + UDP [Golgi apparatus] | several | - | EXTL3 | -
(No2) | 0.00029869 prot_O43909 [extracellular] + pmet_HMR_7209 [Golgi apparatus] → H+ [Golgi apparatus] + heparan sulfate, precursor 3 [Golgi apparatus] + UDP [Golgi apparatus] | several | - | EXTL3 | -
(No2) | pmet_HMR_7207 [Golgi apparatus] + 0.00029869 prot_Q9UBQ6 [extracellular] → H+ [Golgi apparatus] + heparan sulfate, precursor 1 [Golgi apparatus] + UDP [Golgi apparatus] | several | - | EXTL2 | -

Subsystem: Chondroitin / heparan sulfate biosynthesis